One subsystem of GCA_000010425.1 (dienerlab/2026_strain_course), a genome-scale metabolic model of an organism or community that the file does not name: 6 reactions and 3 genes.

1. Adenosine ribohydrolase, EC 3.2.2.1
   H2O + Adenosine → Adenine + D-Ribose  (cytosol)
   Genes: AP009256_1_1195 or AP009256_1_1537

2. AMP:diphosphate phospho-D-ribosyltransferase, EC 2.4.2.7
   PRPP + Adenine → PPi + H+ + AMP  (cytosol)
   Genes: AP009256_1_834

3. Adenosine ribohydrolase, EC 3.2.2.1
   H2O + Adenosine ⇌ Adenine + beta-D-Ribofuranose  (cytosol)
   Genes: AP009256_1_1195 or AP009256_1_1537

4. GMP:diphosphate 5-phospho-alpha-D-ribosyltransferase, EC 2.4.2.22
   PRPP + Guanine → PPi + H+ + GMP  (cytosol)
   Genes: AP009256_1_834

5. 1-(5'-Phosphoribosyl)-5-amino-4-imidazolecarboxamide:pyrophosphate phosphoribosyltransferase, EC 2.4.2.7
   PRPP + 5-Amino-4-imidazolecarboxyamide → PPi + H+ + AICAR  (cytosol)
   Genes: AP009256_1_834

6. adenine phosphoribosyltransferase, EC 2.4.2.7
   PPi + H+ + AICAR ⇌ PRPP + C04051  (cytosol)
   Genes: AP009256_1_834

Genes: AP009256_1_834, AP009256_1_1195, AP009256_1_1537

Subsystem: adenine and adenosine salvage II